A KEGG organism pathway
Organism: Allorhizobium ampelinum (Prokaryotes > Bacteria > Alphaproteobacteria > Allorhizobium) (part 2 of 9)
Genes are placed on KEGG's reference pathway by orthology. The organism may not use every step.

[Reaction sequence 8]
Step 3: L-Aspartate 4-semialdehyde <=> (2S,4S)-4-Hydroxy-2,3,4,5-tetrahydrodipicolinate. L-Aspartate 4-semialdehyde + Pyruvate <=> (2S,4S)-4-Hydroxy-2,3,4,5-tetrahydrodipicolinate + H2O (R10147, EC 4.3.3.7). Catalysed by 4-hydroxy-tetrahydrodipicolinate synthase: dapA (Avi_0071), dapA (Avi_1432), dapA (Avi_5193), dapA (Avi_5823), dapA (Avi_7258).
Step 4: (2S,4S)-4-Hydroxy-2,3,4,5-tetrahydrodipicolinate <=> 2,3,4,5-Tetrahydrodipicolinate. 2,3,4,5-Tetrahydrodipicolinate + NAD+ + H2O <=> (2S,4S)-4-Hydroxy-2,3,4,5-tetrahydrodipicolinate + NADH + H+ (R04198, EC 1.17.1.8). Catalysed by 4-hydroxy-tetrahydrodipicolinate reductase: dapB (Avi_0237). Alternatively: 2,3,4,5-Tetrahydrodipicolinate + NADP+ + H2O <=> (2S,4S)-4-Hydroxy-2,3,4,5-tetrahydrodipicolinate + NADPH + H+ (R04199, EC 1.17.1.8). Catalysed by 4-hydroxy-tetrahydrodipicolinate reductase: dapB.
Step 5: 2,3,4,5-Tetrahydrodipicolinate <=> N-Succinyl-2-L-amino-6-oxoheptanedioate. Succinyl-CoA + 2,3,4,5-Tetrahydrodipicolinate + H2O <=> CoA + N-Succinyl-2-L-amino-6-oxoheptanedioate (R04365, EC 2.3.1.117). Catalysed by 2,3,4,5-tetrahydropyridine-2,6-dicarboxylate N-succinyltransferase: dapD (Avi_0473).
Step 6: N-Succinyl-2-L-amino-6-oxoheptanedioate <=> N-Succinyl-LL-2,6-diaminoheptanedioate. N-Succinyl-LL-2,6-diaminoheptanedioate + 2-Oxoglutarate <=> N-Succinyl-2-L-amino-6-oxoheptanedioate + L-Glutamate (R04475, EC 2.6.1.17). Catalysed by acetylornithine/N-succinyldiaminopimelate aminotransferase: argD (Avi_0481).
Step 7: N-Succinyl-LL-2,6-diaminoheptanedioate <=> LL-2,6-Diaminoheptanedioate. N-Succinyl-LL-2,6-diaminoheptanedioate + H2O <=> Succinate + LL-2,6-Diaminoheptanedioate (R02734, EC 3.5.1.18). Catalysed by succinyl-diaminopimelate desuccinylase: dapE (Avi_0474).
Step 8: LL-2,6-Diaminoheptanedioate <=> meso-2,6-Diaminoheptanedioate (R02735, EC 5.1.1.7). Catalysed by diaminopimelate epimerase: dapF (Avi_4198).
Step 9: meso-2,6-Diaminoheptanedioate <=> L-Lysine. meso-2,6-Diaminoheptanedioate <=> L-Lysine + CO2 (R00451, EC 4.1.1.20). Catalysed by diaminopimelate decarboxylase: lysA (Avi_4020), lysA (Avi_5726).

[Reaction sequence 9]
Step 1: ADP <=> dADP. dADP + Thioredoxin disulfide + H2O <=> Thioredoxin + ADP (R02017, EC 1.17.4.1). Catalysed by ribonucleoside-diphosphate reductase alpha chain: nrdE (Avi_2599), Avi_7387; ribonucleoside-diphosphate reductase beta chain: nrdF (Avi_7388).
Step 2: dADP <=> dATP. ATP + dADP <=> ADP + dATP (R01137, EC 2.7.4.6). Catalysed by nucleoside-diphosphate kinase: ndk (Avi_1552).
Step 3: New starting compound: GDP <=> dGDP. dGDP + Thioredoxin disulfide + H2O <=> GDP + Thioredoxin (R02019, EC 1.17.4.1). Catalysed by ribonucleoside-diphosphate reductase alpha chain: nrdE, Avi_7387; ribonucleoside-diphosphate reductase beta chain: nrdF.
Step 4: dGDP <=> dGTP. ATP + dGDP <=> ADP + dGTP (R01857, EC 2.7.4.6). Catalysed by nucleoside-diphosphate kinase: ndk.
Step 5: New starting compound: CDP <=> dCDP. dCDP + Thioredoxin disulfide + H2O <=> Thioredoxin + CDP (R02024, EC 1.17.4.1). Catalysed by ribonucleoside-diphosphate reductase alpha chain: nrdE, Avi_7387; ribonucleoside-diphosphate reductase beta chain: nrdF.
Step 6: dCDP <=> dCTP. ATP + dCDP <=> ADP + dCTP (R02326, EC 2.7.4.6). Catalysed by nucleoside-diphosphate kinase: ndk.
Step 7: New starting compound: UDP <=> dUDP. dUDP + Thioredoxin disulfide + H2O <=> Thioredoxin + UDP (R02018, EC 1.17.4.1). Catalysed by ribonucleoside-diphosphate reductase alpha chain: nrdE, Avi_7387; ribonucleoside-diphosphate reductase beta chain: nrdF.
Step 8: dUDP <=> dUTP. ATP + dUDP <=> ADP + dUTP (R02331, EC 2.7.4.6). Catalysed by nucleoside-diphosphate kinase: ndk.

[Reaction sequence 10]
Step 1: GTP <=> Formamidopyrimidine nucleoside triphosphate. Reaction R00428 (folE), as in step 1 of reaction sequence 3.
Step 2: Formamidopyrimidine nucleoside triphosphate <=> 2,5-Diaminopyrimidine nucleoside triphosphate. Reaction R05046 (folE), as in step 2 of reaction sequence 3.
Step 3: 2,5-Diaminopyrimidine nucleoside triphosphate <=> 2,5-Diamino-6-(5'-triphosphoryl-3',4'-trihydroxy-2'-oxopentyl)-amino-4-oxopyrimidine. Reaction R05048 (folE), as in step 3 of reaction sequence 3.
Step 4: 2,5-Diamino-6-(5'-triphosphoryl-3',4'-trihydroxy-2'-oxopentyl)-amino-4-oxopyrimidine <=> 7,8-Dihydroneopterin 3'-triphosphate. Reaction R04639 (folE), as in step 4 of reaction sequence 3.
Step 5: 7,8-Dihydroneopterin 3'-triphosphate <=> 6-Carboxy-5,6,7,8-tetrahydropterin. 7,8-Dihydroneopterin 3'-triphosphate + H2O <=> 6-Carboxy-5,6,7,8-tetrahydropterin + Acetaldehyde + Triphosphate (R09959, EC 4.1.2.50). Catalysed by 6-pyruvoyltetrahydropterin/6-carboxytetrahydropterin synthase: exsC (Avi_3717).
Step 6: 6-Carboxy-5,6,7,8-tetrahydropterin <=> 7-Carboxy-7-carbaguanine. 6-Carboxy-5,6,7,8-tetrahydropterin <=> 7-Carboxy-7-carbaguanine + Ammonia (R10002, EC 4.3.99.3). Catalysed by 7-carboxy-7-deazaguanine synthase: exsD (Avi_3716).
Step 7: 7-Carboxy-7-carbaguanine <=> 7-Cyano-7-carbaguanine. 2 ATP + Ammonia + 7-Carboxy-7-carbaguanine <=> 2 AMP + 2 Diphosphate + 7-Cyano-7-carbaguanine (R09978, EC 6.3.4.20). Catalysed by 7-cyano-7-deazaguanine synthase: exsB (Avi_3719).
Step 8: 7-Cyano-7-carbaguanine <=> 7-Aminomethyl-7-carbaguanine. 7-Aminomethyl-7-carbaguanine + 2 NADP+ <=> 7-Cyano-7-carbaguanine + 2 NADPH + 2 H+ (R07605, EC 1.7.1.13). Catalysed by 7-cyano-7-deazaguanine reductase: Avi_3262.

[Reaction sequence 11]
Step 1: Phosphoenolpyruvate + D-Erythrose 4-phosphate <=> 2-Dehydro-3-deoxy-D-arabino-heptonate 7-phosphate. Phosphoenolpyruvate + D-Erythrose 4-phosphate + H2O <=> 2-Dehydro-3-deoxy-D-arabino-heptonate 7-phosphate + Orthophosphate (R01826, EC 2.5.1.54). Catalysed by 3-deoxy-7-phosphoheptulonate synthase: dhs (Avi_2087).
Step 2: 2-Dehydro-3-deoxy-D-arabino-heptonate 7-phosphate <=> 3-Dehydroquinate. 2-Dehydro-3-deoxy-D-arabino-heptonate 7-phosphate <=> 3-Dehydroquinate + Orthophosphate (R03083, EC 4.2.3.4). Catalysed by 3-dehydroquinate synthase: aroB (Avi_4051).
Step 3: 3-Dehydroquinate <=> 3-Dehydroshikimate. 3-Dehydroquinate <=> 3-Dehydroshikimate + H2O (R03084, EC 4.2.1.10). Catalysed by 3-dehydroquinate dehydratase II: aroQ (Avi_1789), aroQ (Avi_5453).
Step 4: 3-Dehydroshikimate <=> Shikimate. Shikimate + NADP+ <=> 3-Dehydroshikimate + NADPH + H+ (R02413, EC 1.1.1.25). Catalysed by shikimate dehydrogenase: aroE (Avi_0004).
Step 5: Shikimate <=> Shikimate 3-phosphate. ATP + Shikimate <=> ADP + Shikimate 3-phosphate (R02412, EC 2.7.1.71). Catalysed by shikimate kinase: aroK (Avi_4053).
Step 6: Shikimate 3-phosphate <=> 5-O-(1-Carboxyvinyl)-3-phosphoshikimate. Phosphoenolpyruvate + Shikimate 3-phosphate <=> Orthophosphate + 5-O-(1-Carboxyvinyl)-3-phosphoshikimate (R03460, EC 2.5.1.19). Catalysed by 3-phosphoshikimate 1-carboxyvinyltransferase: aroA (Avi_0955).
Step 7: 5-O-(1-Carboxyvinyl)-3-phosphoshikimate <=> Chorismate. 5-O-(1-Carboxyvinyl)-3-phosphoshikimate <=> Chorismate + Orthophosphate (R01714, EC 4.2.3.5). Catalysed by chorismate synthase: aroC (Avi_1015).

[Reaction sequence 12]
Step 1: L-Aspartate <=> Iminoaspartate. L-Aspartate + Oxygen <=> Iminoaspartate + Hydrogen peroxide (R00481, EC 1.4.3.16). Catalysed by L-aspartate oxidase: nadB (Avi_2216), nadB (Avi_2849). Alternatively: L-Aspartate + NAD+ <=> Iminoaspartate + NADH + H+ (R07410, EC 1.4.1.21). Catalysed by aspartate dehydrogenase: Avi_9150. Alternatively: L-Aspartate + NADP+ <=> Iminoaspartate + NADPH + H+ (R07407, EC 1.4.1.21). Catalysed by aspartate dehydrogenase: Avi_9150.
Step 2: Iminoaspartate <=> Quinolinate. Quinolinate + 2 H2O + Orthophosphate <=> Iminoaspartate + Glycerone phosphate (R04292, EC 2.5.1.72). Catalysed by quinolinate synthase: nadA (Avi_2215).
Step 3: Quinolinate <=> Nicotinate D-ribonucleotide. Nicotinate D-ribonucleotide + Diphosphate + CO2 <=> Quinolinate + 5-Phospho-alpha-D-ribose 1-diphosphate (R03348, EC 2.4.2.19). Catalysed by nicotinate-nucleotide pyrophosphorylase (carboxylating): nadC (Avi_2217).
Step 4: Nicotinate D-ribonucleotide <=> Deamino-NAD+. ATP + Nicotinate D-ribonucleotide <=> Diphosphate + Deamino-NAD+ (R03005, EC 2.7.7.18). Catalysed by nicotinate-nucleotide adenylyltransferase: nadD (Avi_4279).
Step 5: Deamino-NAD+ <=> NAD+. ATP + Deamino-NAD+ + Ammonia <=> AMP + Diphosphate + NAD+ (R00189, EC 6.3.1.5). Catalysed by NAD+ synthase: nadE (Avi_2040).

[Reaction sequence 13]
Step 1: D-Fructose 6-phosphate <=> D-Glucosamine 6-phosphate. L-Glutamine + D-Fructose 6-phosphate <=> L-Glutamate + D-Glucosamine 6-phosphate (R00768, EC 2.6.1.16). Catalysed by glutamine---fructose-6-phosphate transaminase (isomerizing): glmS (Avi_2171), glmS (Avi_6235).
Step 2: D-Glucosamine 6-phosphate <=> alpha-D-Glucosamine 1-phosphate. alpha-D-Glucosamine 1-phosphate <=> D-Glucosamine 6-phosphate (R02060, EC 5.4.2.10). Catalysed by phosphoglucosamine mutase: glmM (Avi_3629).
Step 3: alpha-D-Glucosamine 1-phosphate <=> N-Acetyl-alpha-D-glucosamine 1-phosphate. Acetyl-CoA + alpha-D-Glucosamine 1-phosphate <=> CoA + N-Acetyl-alpha-D-glucosamine 1-phosphate (R05332, EC 2.3.1.157). Catalysed by bifunctional UDP-N-acetylglucosamine pyrophosphorylase / glucosamine-1-phosphate N-acetyltransferase: glmU (Avi_2170).
Step 4: N-Acetyl-alpha-D-glucosamine 1-phosphate <=> UDP-N-acetyl-alpha-D-glucosamine. UTP + N-Acetyl-alpha-D-glucosamine 1-phosphate <=> Diphosphate + UDP-N-acetyl-alpha-D-glucosamine (R00416, EC 2.7.7.23). Catalysed by bifunctional UDP-N-acetylglucosamine pyrophosphorylase / glucosamine-1-phosphate N-acetyltransferase: glmU.
Step 5: UDP-N-acetyl-alpha-D-glucosamine <=> UDP-N-acetyl-3-(1-carboxyvinyl)-D-glucosamine. Phosphoenolpyruvate + UDP-N-acetyl-alpha-D-glucosamine <=> UDP-N-acetyl-3-(1-carboxyvinyl)-D-glucosamine + Orthophosphate (R00660, EC 2.5.1.7). Catalysed by UDP-N-acetylglucosamine 1-carboxyvinyltransferase: murA (Avi_0645).
Step 6: UDP-N-acetyl-3-(1-carboxyvinyl)-D-glucosamine <=> UDP-N-acetylmuramate. UDP-N-acetylmuramate + NAD+ <=> UDP-N-acetyl-3-(1-carboxyvinyl)-D-glucosamine + NADH + H+ (R03191, EC 1.3.1.98). Catalysed by UDP-N-acetylmuramate dehydrogenase: murB (Avi_2889). Alternatively: UDP-N-acetylmuramate + NADP+ <=> UDP-N-acetyl-3-(1-carboxyvinyl)-D-glucosamine + NADPH + H+ (R03192, EC 1.3.1.98). Catalysed by UDP-N-acetylmuramate dehydrogenase: murB.

[Reaction sequence 14]
Step 1: Chorismate <=> Anthranilate. Chorismate + Ammonia <=> Anthranilate + Pyruvate + H2O (R00985, EC 4.1.3.27). Catalysed by anthranilate synthase: trpEG (Avi_3259). Alternatively: Chorismate + L-Glutamine <=> Anthranilate + Pyruvate + L-Glutamate (R00986, EC 4.1.3.27). Catalysed by anthranilate synthase: trpEG.
Step 2: Anthranilate <=> N-(5-Phospho-D-ribosyl)anthranilate. N-(5-Phospho-D-ribosyl)anthranilate + Diphosphate <=> Anthranilate + 5-Phospho-alpha-D-ribose 1-diphosphate (R01073, EC 2.4.2.18). Catalysed by anthranilate phosphoribosyltransferase: trpD (Avi_2566).
Step 3: N-(5-Phospho-D-ribosyl)anthranilate <=> 1-(2-Carboxyphenylamino)-1-deoxy-D-ribulose 5-phosphate (R03509, EC 5.3.1.24). Catalysed by phosphoribosylanthranilate isomerase: trpF (Avi_0019).
Step 4: 1-(2-Carboxyphenylamino)-1-deoxy-D-ribulose 5-phosphate <=> Indoleglycerol phosphate. 1-(2-Carboxyphenylamino)-1-deoxy-D-ribulose 5-phosphate <=> Indoleglycerol phosphate + CO2 + H2O (R03508, EC 4.1.1.48). Catalysed by indole-3-glycerol phosphate synthase: trpC (Avi_2567).
Step 5: Indoleglycerol phosphate <=> L-Tryptophan. L-Serine + Indoleglycerol phosphate <=> L-Tryptophan + D-Glyceraldehyde 3-phosphate + H2O (R02722, EC 4.2.1.20). Catalysed by tryptophan synthase alpha chain: trpA (Avi_0021); tryptophan synthase beta chain: trpB (Avi_0020).

[Reaction sequence 15]
Step 1: L-Glutamate <=> N-Acetyl-L-glutamate. Acetyl-CoA + L-Glutamate <=> CoA + N-Acetyl-L-glutamate (R00259, EC 2.3.1.1). Catalysed by glutamate N-acetyltransferase / amino-acid N-acetyltransferase: argJ (Avi_3979).
Step 2: N-Acetyl-L-glutamate <=> N-Acetyl-L-glutamate 5-phosphate. ATP + N-Acetyl-L-glutamate <=> ADP + N-Acetyl-L-glutamate 5-phosphate (R02649, EC 2.7.2.8). Catalysed by acetylglutamate kinase: argB (Avi_0464).
Step 3: N-Acetyl-L-glutamate 5-phosphate <=> N-Acetyl-L-glutamate 5-semialdehyde. N-Acetyl-L-glutamate 5-semialdehyde + Orthophosphate + NADP+ <=> N-Acetyl-L-glutamate 5-phosphate + NADPH + H+ (R03443, EC 1.2.1.38). Catalysed by N-acetyl-gamma-glutamyl-phosphate reductase: argC (Avi_1674).
Step 4: N-Acetyl-L-glutamate 5-semialdehyde <=> N-Acetylornithine. N-Acetylornithine + 2-Oxoglutarate <=> N-Acetyl-L-glutamate 5-semialdehyde + L-Glutamate (R02283, EC 2.6.1.11). Catalysed by acetylornithine/N-succinyldiaminopimelate aminotransferase: argD.
Step 5: N-Acetylornithine <=> L-Ornithine. N-Acetylornithine + H2O <=> Acetate + L-Ornithine (R00669, EC 3.5.1.16). Catalysed by acetylornithine deacetylase: argE (Avi_5675). Alternatively: N-Acetylornithine + L-Glutamate <=> L-Ornithine + N-Acetyl-L-glutamate (R02282, EC 2.3.1.35). Catalysed by glutamate N-acetyltransferase / amino-acid N-acetyltransferase: argJ.

[Reaction sequence 16]
Step 1: Uracil <=> 5,6-Dihydrouracil. 5,6-Dihydrouracil + NAD+ <=> Uracil + NADH + H+ (R00977, EC 1.3.1.1). Catalysed by dihydropyrimidine dehydrogenase (NAD+) subunit PreT: Avi_3448; dihydropyrimidine dehydrogenase (NAD+) subunit PreA: Avi_3449.
Step 2: 5,6-Dihydrouracil <=> 3-Ureidopropionate. 5,6-Dihydrouracil + H2O <=> 3-Ureidopropionate (R02269, EC 3.5.2.2). Catalysed by dihydropyrimidinase: dht (Avi_3457).
Step 3: 3-Ureidopropionate <=> beta-Alanine. 3-Ureidopropionate + H2O <=> beta-Alanine + CO2 + Ammonia (R00905, EC 3.5.1.6). Catalysed by beta-ureidopropionase / N-carbamoyl-L-amino-acid hydrolase: amaB (Avi_3455), amaB (Avi_7539).
Step 4: New starting compound: Thymine <=> (R)-5,6-Dihydrothymine. (R)-5,6-Dihydrothymine + NAD+ <=> Thymine + NADH + H+ (R11026, EC 1.3.1.1). Catalysed by dihydropyrimidine dehydrogenase (NAD+) subunit PreT: Avi_3448; dihydropyrimidine dehydrogenase (NAD+) subunit PreA: Avi_3449.
Step 5: (R)-5,6-Dihydrothymine <=> (R)-3-Ureidoisobutyrate. (R)-5,6-Dihydrothymine + H2O <=> (R)-3-Ureidoisobutyrate (R03055, EC 3.5.2.2). Catalysed by dihydropyrimidinase: dht.
Step 6: (R)-3-Ureidoisobutyrate <=> (R)-3-Amino-2-methylpropanoate. (R)-3-Ureidoisobutyrate + H2O <=> (R)-3-Amino-2-methylpropanoate + CO2 + Ammonia (R04666, EC 3.5.1.6). Catalysed by beta-ureidopropionase / N-carbamoyl-L-amino-acid hydrolase: amaB.

[Reaction sequence 17]
Step 1: Acetyl-CoA + Oxaloacetate <=> Citrate. Reaction R00351 (cisY), as in step 1 of reaction sequence 2.
Step 2: Citrate <=> cis-Aconitate. Reaction R01325 (acnA), as in step 2 of reaction sequence 2.
Step 3: cis-Aconitate <=> Isocitrate. Reaction R01900 (acnA), as in step 2 of reaction sequence 2.
Step 4: Isocitrate <=> Glyoxylate. Isocitrate <=> Succinate + Glyoxylate (R00479, EC 4.1.3.1). Catalysed by isocitrate/methylisocitrate lyase: aceA (Avi_0816).
Step 5: Acetyl-CoA + Glyoxylate <=> (S)-Malate. (S)-Malate + CoA <=> Acetyl-CoA + H2O + Glyoxylate (R00472, EC 2.3.3.9). Catalysed by malate synthase: glcB (Avi_0057).
Step 6: (S)-Malate <=> Oxaloacetate. Reaction R00342 (mdh), as in step 10 of reaction sequence 2.

[Reaction sequence 18]
Step 1: Glycerone phosphate <=> D-Glyceraldehyde 3-phosphate. D-Glyceraldehyde 3-phosphate <=> Glycerone phosphate (R01015, EC 5.3.1.1). Catalysed by triosephosphate isomerase (TIM): tpiA (Avi_2230).
Step 2: D-Glyceraldehyde 3-phosphate <=> 3-Phospho-D-glyceroyl phosphate. D-Glyceraldehyde 3-phosphate + Orthophosphate + NAD+ <=> 3-Phospho-D-glyceroyl phosphate + NADH + H+ (R01061, EC 1.2.1.12). Catalysed by glyceraldehyde 3-phosphate dehydrogenase (phosphorylating): gapA (Avi_3637).
Step 3: 3-Phospho-D-glyceroyl phosphate <=> 3-Phospho-D-glycerate. ATP + 3-Phospho-D-glycerate <=> ADP + 3-Phospho-D-glyceroyl phosphate (R01512, EC 2.7.2.3). Catalysed by phosphoglycerate kinase: pgk (Avi_3651).
Step 4: 3-Phospho-D-glycerate <=> 2-Phospho-D-glycerate. 2-Phospho-D-glycerate <=> 3-Phospho-D-glycerate (R01518, EC 5.4.2.11). Catalysed by 2,3-bisphosphoglycerate-dependent phosphoglycerate mutase: Avi_0235.
Step 5: 2-Phospho-D-glycerate <=> Phosphoenolpyruvate. 2-Phospho-D-glycerate <=> Phosphoenolpyruvate + H2O (R00658, EC 4.2.1.11). Catalysed by enolase 1/2/3: eno (Avi_2109).
Step 6: Phosphoenolpyruvate <=> Pyruvate. ATP + Pyruvate <=> ADP + Phosphoenolpyruvate (R00200, EC 2.7.1.40). Catalysed by pyruvate kinase: pykA (Avi_1206), pykA (Avi_3690), Avi_5923, pykA (Avi_9118).

[Reaction sequence 19]
Step 1: L-Aspartate <=> 4-Phospho-L-aspartate. Reaction R00480 (lysC), as in step 1 of reaction sequence 8.
Step 2: 4-Phospho-L-aspartate <=> L-Aspartate 4-semialdehyde. Reaction R02291 (asd), as in step 2 of reaction sequence 8.
Step 3: L-Aspartate 4-semialdehyde <=> L-Homoserine. L-Homoserine + NAD+ <=> L-Aspartate 4-semialdehyde + NADH + H+ (R01773, EC 1.1.1.3). Catalysed by homoserine dehydrogenase: hom (Avi_2279). Alternatively: L-Homoserine + NADP+ <=> L-Aspartate 4-semialdehyde + NADPH + H+ (R01775, EC 1.1.1.3). Catalysed by homoserine dehydrogenase: hom.
Step 4: L-Homoserine <=> O-Phospho-L-homoserine. ATP + L-Homoserine <=> ADP + O-Phospho-L-homoserine (R01771, EC 2.7.1.39). Catalysed by phosphoserine / homoserine phosphotransferase: Avi_1112; homoserine kinase type II: thrB (Avi_1059).
Step 5: O-Phospho-L-homoserine <=> L-Threonine. O-Phospho-L-homoserine + H2O <=> L-Threonine + Orthophosphate (R01466, EC 4.2.3.1). Catalysed by threonine synthase: thrC (Avi_1075).

[Reaction sequence 20]
Step 1: D-Glucose 1-phosphate <=> ADP-glucose. ATP + D-Glucose 1-phosphate <=> Diphosphate + ADP-glucose (R00948, EC 2.7.7.27). Catalysed by glucose-1-phosphate adenylyltransferase: glgC (Avi_3761).
Step 2: ADP-glucose <=> Amylose. ADP-glucose + Amylose <=> ADP + Amylose (R02421, EC 2.4.1.21). Catalysed by starch synthase: glgA (Avi_3762), glgA (Avi_5024).
Step 3: Amylose <=> Starch (R02110, EC 2.4.1.18). Catalysed by 1,4-alpha-glucan branching enzyme: glgB (Avi_3760), glgB (Avi_5563).
Step 4: Starch <=> Maltodextrin. Starch + n H2O <=> (n+1) Maltodextrin (R11261, EC 3.2.1.68). Catalysed by isoamylase: glgX (Avi_0537).
Step 5: Maltodextrin <=> 1-alpha-D-[(1->4)-alpha-D-Glucosyl](n-1)-alpha-D-glucopyranoside (R01824, EC 5.4.99.15). Catalysed by (1->4)-alpha-D-glucan 1-alpha-D-glucosylmutase: treY (Avi_5462).
Step 6: 1-alpha-D-[(1->4)-alpha-D-Glucosyl](n-1)-alpha-D-glucopyranoside <=> alpha,alpha-Trehalose. 1-alpha-D-[(1->4)-alpha-D-Glucosyl](n-1)-alpha-D-glucopyranoside + H2O <=> alpha,alpha-Trehalose + Maltodextrin (R11256, EC 3.2.1.141). Catalysed by maltooligosyltrehalose trehalohydrolase: treZ (Avi_5461).

[Reaction sequence 21]
Step 1: UDP <=> dUDP. Reaction R02018 (nrdE, Avi_7387, nrdF), as in step 7 of reaction sequence 9.
Step 2: dUDP <=> dUTP. Reaction R02331 (ndk), as in step 8 of reaction sequence 9.
Step 3: dUTP <=> dUMP. dUTP + H2O <=> dUMP + Diphosphate (R02100, EC 3.6.1.23). Catalysed by dUTP diphosphatase: dut (Avi_0368).
Step 4: dUMP <=> dTMP. dUMP + 5,10-Methylenetetrahydrofolate <=> Dihydrofolate + dTMP (R02101, EC 2.1.1.45). Catalysed by thymidylate synthase: thyA (Avi_2822).
Step 5: dTMP <=> dTDP. ATP + dTMP <=> ADP + dTDP (R02094, EC 2.7.4.9). Catalysed by dTMP kinase: tmk (Avi_2155).
Step 6: dTDP <=> dTTP. ATP + dTDP <=> ADP + dTTP (R02093, EC 2.7.4.6). Catalysed by nucleoside-diphosphate kinase: ndk.

[Reaction sequence 22]
Step 1: Betaine <=> N,N-Dimethylglycine. Betaine + NADH + H+ + Oxygen <=> N,N-Dimethylglycine + NAD+ + Formaldehyde + H2O (R13016, EC 1.14.13.251). Catalysed by glycine betaine monooxygenase A: Avi_0981; glycine betaine monooxygenase B: Avi_0982.
Step 2: N,N-Dimethylglycine <=> Sarcosine. N,N-Dimethylglycine + Tetrahydrofolate + Electron-transferring flavoprotein <=> Sarcosine + 5,10-Methylenetetrahydrofolate + Reduced electron-transferring flavoprotein (R01565, EC 1.5.8.4). Catalysed by dimethylglycine dehydrogenase: Avi_2727.
Step 3: Sarcosine <=> Glycine. Sarcosine + H2O + Oxygen <=> Glycine + Formaldehyde + Hydrogen peroxide (R00610, EC 1.5.3.1). Catalysed by sarcosine oxidase, subunit alpha: soxA (Avi_3777); sarcosine oxidase, subunit beta: soxB (Avi_3774); sarcosine oxidase, subunit delta: soxD (Avi_3776); sarcosine oxidase, subunit gamma: soxG (Avi_3778). Alternatively: Sarcosine + Tetrahydrofolate + Oxygen <=> Glycine + 5,10-Methylenetetrahydrofolate + Hydrogen peroxide (R12967, EC 1.5.3.24). Catalysed by sarcosine oxidase, subunit alpha: soxA; sarcosine oxidase, subunit beta: soxB; sarcosine oxidase, subunit delta: soxD; sarcosine oxidase, subunit gamma: soxG.
Step 4: Glycine <=> L-Serine. 5,10-Methylenetetrahydrofolate + Glycine + H2O <=> Tetrahydrofolate + L-Serine (R00945, EC 2.1.2.1). Catalysed by glycine hydroxymethyltransferase: glyA (Avi_1610), Avi_3366.
Step 5: L-Serine <=> Pyruvate. L-Serine <=> Pyruvate + Ammonia (R00220, EC 4.3.1.17, 4.3.1.19). Catalysed by L-serine dehydratase: sdaA (Avi_2612); threonine dehydratase: ilvA (Avi_2496), ilvA (Avi_9151).

[Reaction sequence 23 (genes listed for only part of it)]
Step 1: AMP <=> IMP. Reaction R00181. No gene is listed for this step.
Step 2: IMP <=> Inosine. IMP + H2O <=> Inosine + Orthophosphate (R01126, EC 3.1.3.5). Catalysed by 5'/3'-nucleotidase: surE (Avi_2664); 5'-nucleotidase / UDP-sugar diphosphatase: Avi_3711.
Step 3: From the substrate of step 1: AMP <=> Adenosine. AMP + H2O <=> Adenosine + Orthophosphate (R00183, EC 3.1.3.5). Catalysed by 5'/3'-nucleotidase: surE; 5'-nucleotidase / UDP-sugar diphosphatase: Avi_3711.
Step 4: Adenosine <=> Inosine. Adenosine + H2O <=> Inosine + Ammonia (R01560, EC 3.5.4.4). Catalysed by adenosine deaminase: add (Avi_0230); purine-nucleoside/S-methyl-5'-thioadenosine phosphorylase / adenosine deaminase: Avi_3173.
Step 5: Inosine <=> Hypoxanthine. Inosine + Orthophosphate <=> Hypoxanthine + alpha-D-Ribose 1-phosphate (R01863, EC 2.4.2.1). Catalysed by purine-nucleoside phosphorylase: Avi_0263; purine-nucleoside/S-methyl-5'-thioadenosine phosphorylase / adenosine deaminase: Avi_3173.
Step 6: Hypoxanthine <=> Xanthine. Hypoxanthine + NAD+ + H2O <=> Xanthine + NADH + H+ (R01768, EC 1.17.1.4). Catalysed by xanthine dehydrogenase YagR molybdenum-binding subunit: Avi_2456, Avi_5107; xanthine dehydrogenase YagS FAD-binding subunit: Avi_2457, Avi_5106; xanthine dehydrogenase iron-sulfur-binding subunit: xdhA (Avi_5434); xanthine dehydrogenase small subunit: xdhA (Avi_3320); xanthine dehydrogenase large subunit: xdhB (Avi_3321); xanthine dehydrogenase YagT iron-sulfur-binding subunit: Avi_2459, Avi_5103.
Step 7: Xanthine <=> Urate. Xanthine + NAD+ + H2O <=> Urate + NADH + H+ (R02103, EC 1.17.1.4). Catalysed by xanthine dehydrogenase YagR molybdenum-binding subunit: Avi_2456, Avi_5107; xanthine dehydrogenase YagS FAD-binding subunit: Avi_2457, Avi_5106; xanthine dehydrogenase iron-sulfur-binding subunit: xdhA; xanthine dehydrogenase small subunit: xdhA; xanthine dehydrogenase large subunit: xdhB; xanthine dehydrogenase YagT iron-sulfur-binding subunit: Avi_2459, Avi_5103.

[Reaction sequence 24]
Step 1: IMP <=> Xanthosine 5'-phosphate. IMP + NAD+ + H2O <=> Xanthosine 5'-phosphate + NADH + H+ (R01130, EC 1.1.1.205). Catalysed by IMP dehydrogenase: guaB (Avi_5770).
Step 2: Xanthosine 5'-phosphate <=> GMP. ATP + Xanthosine 5'-phosphate + Ammonia <=> AMP + Diphosphate + GMP (R01230, EC 6.3.5.2). Catalysed by GMP synthase (glutamine-hydrolysing): guaA (Avi_0327), guaA (Avi_4150). Alternatively: ATP + Xanthosine 5'-phosphate + L-Glutamine + H2O <=> AMP + Diphosphate + GMP + L-Glutamate (R01231, EC 6.3.5.2). Catalysed by GMP synthase (glutamine-hydrolysing): guaA.
Step 3: GMP <=> GDP. ATP + GMP <=> ADP + GDP (R00332, EC 2.7.4.8). Catalysed by guanylate kinase: gmk (Avi_1535).
Step 4: GDP <=> GTP. ATP + GDP <=> ADP + GTP (R00330, EC 2.7.4.6). Catalysed by nucleoside-diphosphate kinase: ndk.

[Reaction sequence 25]
Step 1: UMP <=> UDP. ATP + UMP <=> ADP + UDP (R00158, EC 2.7.4.22). Catalysed by uridylate kinase: pyrH (Avi_2524).
Step 2: UDP <=> UTP. ATP + UDP <=> ADP + UTP (R00156, EC 2.7.4.6). Catalysed by nucleoside-diphosphate kinase: ndk.
Step 3: UTP <=> CTP. ATP + UTP + Ammonia <=> ADP + Orthophosphate + CTP (R00571, EC 6.3.4.2). Catalysed by CTP synthase: pyrG (Avi_2233). Alternatively: ATP + UTP + L-Glutamine + H2O <=> ADP + Orthophosphate + CTP + L-Glutamate (R00573, EC 6.3.4.2). Catalysed by CTP synthase: pyrG.
Step 4: CTP <=> CDP. ATP + CDP <=> ADP + CTP (R00570, EC 2.7.4.6). Catalysed by nucleoside-diphosphate kinase: ndk.

[Reaction sequence 26]
Step 1: D-Glucuronate <=> D-Fructuronate (R01482, EC 5.3.1.12). Catalysed by glucuronate isomerase: Avi_3892.
Step 2: D-Fructuronate <=> D-Mannonate. D-Mannonate + NAD+ <=> D-Fructuronate + NADH + H+ (R02454, EC 1.1.1.57). Catalysed by fructuronate reductase: uxuB (Avi_3896).
Step 3: D-Mannonate <=> 2-Dehydro-3-deoxy-D-gluconate. D-Mannonate <=> 2-Dehydro-3-deoxy-D-gluconate + H2O (R05606, EC 4.2.1.8). Catalysed by mannonate dehydratase: uxuA (Avi_3897), uxuA (Avi_5616).
Step 4: 2-Dehydro-3-deoxy-D-gluconate <=> 2-Dehydro-3-deoxy-6-phospho-D-gluconate. ATP + 2-Dehydro-3-deoxy-D-gluconate <=> ADP + 2-Dehydro-3-deoxy-6-phospho-D-gluconate (R01541, EC 2.7.1.45). Catalysed by 2-dehydro-3-deoxygluconokinase: kdgK (Avi_3890).
Step 5: 2-Dehydro-3-deoxy-6-phospho-D-gluconate <=> Pyruvate + D-Glyceraldehyde 3-phosphate. 2-Dehydro-3-deoxy-6-phospho-D-gluconate <=> D-Glyceraldehyde 3-phosphate + Pyruvate (R05605, EC 4.1.2.14). Catalysed by 2-dehydro-3-deoxyphosphogluconate aldolase / (4S)-4-hydroxy-2-oxoglutarate aldolase: Avi_3816.

[Reaction sequence 27]
Step 1: L-Histidine <=> Urocanate. L-Histidine <=> Urocanate + Ammonia (R01168, EC 4.3.1.3). Catalysed by histidine ammonia-lyase: hutH (Avi_0506), hutH (Avi_5958), hutH (Avi_7540).
Step 2: Urocanate <=> 4-Imidazolone-5-propanoate. 4-Imidazolone-5-propanoate <=> Urocanate + H2O (R02914, EC 4.2.1.49). Catalysed by urocanate hydratase: hutU (Avi_5956).
Step 3: 4-Imidazolone-5-propanoate <=> N-Formimino-L-glutamate. 4-Imidazolone-5-propanoate + H2O <=> N-Formimino-L-glutamate (R02288, EC 3.5.2.7). Catalysed by imidazolonepropionase: hutI (Avi_5959).
Step 4: N-Formimino-L-glutamate <=> N-Formyl-L-glutamate. N-Formimino-L-glutamate + H2O <=> N-Formyl-L-glutamate + Ammonia (R02286, EC 3.5.3.13). Catalysed by formimidoylglutamate deiminase: Avi_5960.
Step 5: N-Formyl-L-glutamate <=> L-Glutamate. N-Formyl-L-glutamate + H2O <=> Formate + L-Glutamate (R00525, EC 3.5.1.68). Catalysed by N-formylglutamate deformylase: hutG (Avi_5957).

[Reaction sequence 28]
Step 1: Pantothenate <=> D-4'-Phosphopantothenate. ATP + Pantothenate <=> ADP + D-4'-Phosphopantothenate (R03018, EC 2.7.1.33). Catalysed by type I pantothenate kinase: panK (Avi_0039).
Step 2: D-4'-Phosphopantothenate <=> (R)-4'-Phosphopantothenoyl-L-cysteine. CTP + D-4'-Phosphopantothenate + L-Cysteine <=> CMP + Diphosphate + (R)-4'-Phosphopantothenoyl-L-cysteine (R04231, EC 6.3.2.5). Catalysed by phosphopantothenoylcysteine decarboxylase / phosphopantothenate---cysteine ligase: coaBC (Avi_0383).
Step 3: (R)-4'-Phosphopantothenoyl-L-cysteine <=> Pantetheine 4'-phosphate. (R)-4'-Phosphopantothenoyl-L-cysteine <=> Pantetheine 4'-phosphate + CO2 (R03269, EC 4.1.1.36). Catalysed by phosphopantothenoylcysteine decarboxylase / phosphopantothenate---cysteine ligase: coaBC.
Step 4: Pantetheine 4'-phosphate <=> Dephospho-CoA. ATP + Pantetheine 4'-phosphate <=> Diphosphate + Dephospho-CoA (R03035, EC 2.7.7.3). Catalysed by pantetheine-phosphate adenylyltransferase: coaD (Avi_2445).
Step 5: Dephospho-CoA <=> CoA. ATP + Dephospho-CoA <=> ADP + CoA (R00130, EC 2.7.1.24). Catalysed by dephospho-CoA kinase: coaE (Avi_0005).

[Reaction sequence 29]
Step 1: GTP <=> (8S)-3',8-Cyclo-7,8-dihydroguanosine 5'-triphosphate. GTP + S-Adenosyl-L-methionine + Reduced acceptor <=> (8S)-3',8-Cyclo-7,8-dihydroguanosine 5'-triphosphate + 5'-Deoxyadenosine + L-Methionine + Acceptor (R09394, EC 4.1.99.22). Catalysed by GTP 3',8-cyclase: moaA (Avi_2072), moaA (Avi_7629).
Step 2: (8S)-3',8-Cyclo-7,8-dihydroguanosine 5'-triphosphate <=> Precursor Z. (8S)-3',8-Cyclo-7,8-dihydroguanosine 5'-triphosphate + H2O <=> Precursor Z + Diphosphate (R11372, EC 4.6.1.17). Catalysed by cyclic pyranopterin monophosphate synthase: moaC (Avi_2568).
Step 3: Precursor Z <=> Molybdopterin. Precursor Z + 2 Thiocarboxy-[sulfur-carrier protein] <=> Molybdopterin + 2 Sulfur-carrier protein (R09395, EC 2.8.1.12). Catalysed by molybdopterin synthase catalytic subunit: moaE (Avi_1553).
Step 4: Molybdopterin <=> Adenylated molybdopterin. ATP + Molybdopterin <=> Diphosphate + Adenylated molybdopterin (R09726, EC 2.7.7.75). Catalysed by molybdopterin adenylyltransferase: moaB (Avi_0940).
Step 5: Adenylated molybdopterin <=> Molybdoenzyme molybdenum cofactor. Adenylated molybdopterin + Molybdate <=> Molybdoenzyme molybdenum cofactor + AMP + H2O (R09735, EC 2.10.1.1). Catalysed by molybdopterin molybdotransferase: moeA (Avi_2569).

[Reaction sequence 30]
Step 1: IMP <=> N6-(1,2-Dicarboxyethyl)-AMP. GTP + IMP + L-Aspartate <=> GDP + Orthophosphate + N6-(1,2-Dicarboxyethyl)-AMP (R01135, EC 6.3.4.4). Catalysed by adenylosuccinate synthase: purA (Avi_3544), purA (Avi_7550).
Step 2: N6-(1,2-Dicarboxyethyl)-AMP <=> AMP. N6-(1,2-Dicarboxyethyl)-AMP <=> Fumarate + AMP (R01083, EC 4.3.2.2). Catalysed by adenylosuccinate lyase: purB.
Step 3: AMP <=> ADP. ATP + AMP <=> 2 ADP (R00127, EC 2.7.4.3). Catalysed by adenylate kinase: adk (Avi_1864).
Step 4: ADP <=> ATP. ATP + NDP <=> ADP + Nucleoside triphosphate (R00331, EC 2.7.4.6). Catalysed by nucleoside-diphosphate kinase: ndk.

[Reaction sequence 31]
Step 1: Tetrahydrofolate <=> 5,10-Methylenetetrahydrofolate. Reaction R00945 (glyA, Avi_3366), as in step 4 of reaction sequence 22.

The pathway described above: Metabolic pathways - Allorhizobium ampelinum
KEGG pathway avi01100
